myb71 (jotech/gapseq): reductive glycine pathway of autotrophic CO2 fixation
Organism: an organism or community that the file does not name
8 reactions and 8 genes.

reaction | equation | compartment | EC | gene rule | PMID
Acetate:CoA ligase (AMP-forming) | ATP + CoA + Acetate => PPi + H+ + AMP + Acetyl-CoA | cytosol | 6.2.1.1 | MYb71_1_2261 or MYb71_1_2332 or MYb71_1_32 or MYb71_2_1248 or MYb71_2_1629 | -
ATP:acetate phosphotransferase | ATP + Acetate <=> ADP + Acetylphosphate | cytosol | 2.7.2.1 | MYb71_2_648 | -
ATP:acetate adenylyltransferase | ATP + Acetate => PPi + Acetyl adenylate | cytosol | 6.2.1.1 | MYb71_1_2261 or MYb71_1_2332 or MYb71_1_32 or MYb71_2_1248 or MYb71_2_1629 | -
acetyl adenylate:CoA acetyltransferase | CoA + Acetyl adenylate => H+ + AMP + Acetyl-CoA | cytosol | 6.2.1.1 | MYb71_1_2261 or MYb71_1_2332 or MYb71_1_32 or MYb71_2_1248 or MYb71_2_1629 | -
glycine synthase | NAD + Glycine + Tetrahydrofolate => CO2 + NH3 + NADH + 5-10-Methylenetetrahydrofolate | cytosol | 1.4.4.2 | MYb71_2_937 | -
5,10-methylenetetrahydrofolate:NADP+ oxidoreductase | NADP + 5-10-Methylenetetrahydrofolate <=> NADPH + 5-10-Methenyltetrahydrofolate | cytosol | 1.5.1.5 | MYb71_2_831 | -
5,10-Methenyltetrahydrofolate 5-hydrolase(decyclizing) | H2O + 5-10-Methenyltetrahydrofolate <=> H+ + 10-Formyltetrahydrofolate | cytosol | 3.5.4.9 | MYb71_2_831 | -
ATP:propanoate phosphotransferase | ATP + Propionate <=> ADP + Propionyl phosphate | cytosol | 2.7.2.15, 2.7.2.1 | MYb71_2_648 | -

Genes: MYb71_1_2261, MYb71_1_2332, MYb71_1_32, MYb71_2_1248, MYb71_2_1629, MYb71_2_648, MYb71_2_831, MYb71_2_937